One subsystem of EMBL GEMs Methylobacterium populi BJ001, a genome-scale metabolic model of Methylobacterium populi BJ001: 7 reactions and 3 genes.
The model file names no subsystems; reactions are grouped by the subsystem or pathway that their identifiers have in BiGG, VMH, KEGG or MetaCyc, so a group may be only a fragment of its pathway.

1. 4 hydroxyphenylacetate 3 monooxygenase FADH2, EC 1.14.14.9
   FADH2 + O2 + 4-Hydroxyphenylacetate => FAD + H2O + 3-4-Dihydroxyphenylacetate  (cytosol)
   Genes: thiD

2. 3 4 dihydroxyphenylacetate 2 3 dioxygenase, EC 1.13.11.15
   O2 + 3-4-Dihydroxyphenylacetate => H+ + 2-Hydroxy-5-carboxymethylmuconate-Semialdehyde  (cytosol)

3. 5 carboxymethyl 2 hydroxymuconate delta isomerase, EC 5.3.3.10
   5-Carboxymethyl-2-hydroxymuconate => 5-Carboxy-2-oxohept-3-enedioate  (cytosol)

4. 5 carboxy 2 oxohept 3 enedioate decarboxylation
   H+ + 5-Carboxy-2-oxohept-3-enedioate => CO2 + 2-Hydroxyhepta-2-4-dienedioate  (cytosol)
   Genes: MPOP_RS22190

5. 2hh24dd hydratase
   H2O + 2-Hydroxyhepta-2-4-dienedioate => 4-Hydroxy-2-ketopimelate  (cytosol)

6. 4h2kpi Lyase, EC 4.1.2.52
   4-Hydroxy-2-ketopimelate => Pyruvate + Succinic semialdehyde  (cytosol)
   Genes: MPOP_RS20820

7. 4 hydroxyphenylacetate 3 monooxygenase nadh, EC 1.14.14.9
   H+ + NADH + O2 + 4-Hydroxyphenylacetate => H2O + NAD+ + 3-4-Dihydroxyphenylacetate  (cytosol)
   Genes: thiD

Genes: MPOP_RS20820, thiD, MPOP_RS22190

Subsystem: 4 hydroxyphenylacetate catabolism